One subsystem of Lactobacillus curvatus NRIC0822 (Tjmoutinho/Lactobacillus), a genome-scale metabolic model of Latilactobacillus curvatus: 9 reactions and 10 genes.
The model file names no subsystems; reactions are grouped by the subsystem or pathway that their identifiers have in BiGG, VMH, KEGG or MetaCyc, so a group may be only a fragment of its pathway.

- NAD + Xylitol <=> NADH + H+ + D-Lyxulose in the cytosol. Xylitol:NAD+ 2-oxidoreductase (D-xylulose-forming) (EC 1.1.1.9), encoded by 28038_._10_._peg_._296.
- Xylose <=> D-Lyxulose in the cytosol. D-xylose aldose-ketose-isomerase (EC 5.3.1.5), encoded by 28038_._10_._peg_._1799.
- L-ribulose-5-phosphate <=> D-Xylulose5-phosphate in the cytosol. L-ribulose-5-phosphate 4-epimerase (EC 5.1.3.4), encoded by 28038_._10_._peg_._769.
- ATP + D-Ribulose <=> ADP + H+ + D-Ribulose5-phosphate in the cytosol. ATP:D-ribulose 5-phosphotransferase (EC 2.7.1.16, 2.7.1.47), encoded by 28038_._10_._peg_._1232.
- UTP + Glucose-1-phosphate <=> PPi + UDP-glucose in the cytosol. UTP:alpha-D-glucose-1-phosphate uridylyltransferase (EC 2.7.7.9), encoded by 28038_._10_._peg_._701.
- L-ribulose-5-phosphate <=> L-Xylulose 5-phosphate in the cytosol. L-ribulose-5-phosphate 3-epimerase (EC 5.-.-.-, 5.1.3.1, 5.1.3.22), encoded by 28038_._10_._peg_._1941.
- NADP + L-Lyxitol <=> NADPH + H+ + L-Arabinose in the cytosol. L-Arabitol:NADP+ 1-oxidoreductase (EC 1.1.1.21), encoded by 28038_._10_._peg_._1098 or 28038_._10_._peg_._511.
- L-Arabinose <=> L-Ribulose in the cytosol. L-Arabinose aldose-ketose-isomerase (EC 5.3.1.4), encoded by 28038_._10_._peg_._4.
- L-Xylulose 1-phosphate <=> Glycerone-phosphate + Glycolaldehyde in the cytosol. L-xylulose 1-phosphate glycolaldehyde-lyase (glycerone-phosphate-forming) (EC 4.1.2.19), encoded by 28038_._10_._peg_._368.

Subsystem: Pentose and glucuronate interconversions